AGORA2 Streptococcus pyogenes M1 GAS: Reactions with no subsystem
Organism: Streptococcus pyogenes M1 GAS
2 reactions and 5 genes.

reaction | equation | compartment | EC | gene rule | PMID
ATP synthase (four protons for one ATP) | ADP [cytosol] + 4 H+ [extracellular space] + phosphate [cytosol] => ATP [cytosol] + H2O [cytosol] + 3 H+ [cytosol] | several | 3.6.3.14 | SPy_0760 and SPy_0757 and SPy_0761 and unknown genes and SPy_0758 and SPy_0759 | -
bio1 | 0.0079397 10-Formyltetrahydrofolate + 0.0079397 2-Demethylmenaquinone 8 + 0.0079397 5-Methyltetrahydrofolate + 0.0079397 acyl carrier protein + 0.0018061 Peptidoglycan polymer (n subunits) + 0.0079397 Adenosylcobalamin + 0.0018061 Anteisoheptadecanoyllipoteichoic acid (n=24), linked, unsubstituted + 0.0018061 Anteisoheptadecanoyllipoteichoic acid (n=24), linked, N-acetyl-D-glucosamine + 0.0018061 Anteisoheptadecanoyllipoteichoic acid (n=24), linked, D-alanine substituted + 0.0018061 Anteisoheptadecanoyllipoteichoic acid (n=24), linked, glucose substituted + 0.26756 L-alanine + 0.0079397 S-Adenosyl-L-methionine + 0.1934 L-arginine + 0.14833 L-asparagine + 0.14833 L-aspartate + 41.2914 ATP + 0.0079397 calcium(2+) + 0.0079397 Chloride + 0.0085871 cardiolipin (tetraoctadecanoyl, n-C18:0) + 0.0085871 cardiolipin (14-methyl-hexadecanoyl, anteiso-C17) + 0.0085871 cardiolipin (15-methyl-hexadecanoyl, iso-C17) + 0.0079397 CoA + 0.0079397 Co2+ + 0.026124 CTP + 0.0079397 Cu2+ + 0.056954 L-cysteine + 0.016529 dATP + 0.010348 dCTP + 0.010348 dGTP + DNA replication + 0.016529 dTTP + 0.0079397 FAD + 0.0079397 Fe2+ + 0.0079397 Fe3+ + 0.261 L-glutamine + 0.261 L-glutamate + 0.40933 Glycine + 0.0018061 glycerol teichoic acid (n=45), linked, unsubstituted + 0.0018061 glycerol teichoic acid (n=45), linked, D-ala substituted + 0.0018061 glycerol teichoic acid (n=45), linked, glucose substituted + 0.0079397 Reduced glutathione + 0.042403 GTP + 41.257 H+ + 0.081948 L-histidine + 0.0018061 Isoheptadecanoyllipoteichoic acid (n=24), linked, unsubstituted + 0.0018061 Isoheptadecanoyllipoteichoic acid (n=24), linked, N-acetyl-D-glucosamine + 0.0018061 Isoheptadecanoyllipoteichoic acid (n=24), linked, D-alanine substituted + 0.0018061 Isoheptadecanoyllipoteichoic acid (n=24), linked, glucose substituted + 0.27043 L-isoleucine + 0.0079397 potassium + 0.34746 L-leucine + 0.3237 L-lysine + 0.1135 L-methionine + 0.0079397 magnesium + 0.0079397 Mn2+ + 0.0079397 Menaquinone 8 + 0.0079397 NAD+ + 0.0079397 NADP+ + 0.0085871 phosphatidylethanolamine (dioctadecanoyl, n-C18:0) + 0.0085871 Phosphatidylethanolamine (14-methyl-hexadecanoyl, anteiso-C17) + 0.0085871 Phosphatidylethanolamine (15-methyl-hexadecanoyl, iso-C17) + 0.0085871 Phosphatidylglycerol (dioctadecanoyl, n-C18:0) + 0.0085871 Phosphatidylglycerol (14-methyl-hexadecanoyl, anteiso-C17) + 0.0085871 Phosphatidylglycerol (15-methyl-hexadecanoyl, iso-C17) + 0.17619 L-phenylalanine + 0.0079397 Protoheme + 0.16103 L-proline + Protein biosynthesis + 0.0079397 Putrescine + 0.0079397 Pyridoxal 5-phosphate + 0.0079397 Ubiquinone-8 + 0.0079397 Riboflavin + RNA transcription + 0.21675 L-serine + 0.0079397 Siroheme + 0.0079397 sulfate + 0.0079397 Spermidine + 0.0018061 Stearoyllipoteichoic acid (n=24), linked, unsubstituted + 0.0018061 Stearoyllipoteichoic acid (n=24), linked, N-acetyl-D-glucosamine + 0.0018061 Stearoyllipoteichoic acid (n=24), linked, D-alanine substituted + 0.0018061 Stearoyllipoteichoic acid (n=24), linked, glucose substituted + 0.0018061 minor teichoic acid (acetylgalactosamine glucose phosphate, n=30) + 0.0079397 5,6,7,8-Tetrahydrofolate + 0.0079397 Thiamine diphosphate + 0.18684 L-threonine + 0.054496 L-tryptophan + 0.11104 L-tyrosine + 0.0018061 Undecaprenyl diphosphate + 0.028225 UTP + 0.30772 L-valine + 0.0079397 Zinc => 0.0072242 Peptidoglycan polymer (n-1 subunits) + 41.257 ADP + 0.0079397 apoprotein + Produced biomass + 0.0079397 Cobinamide + 0.0079397 5,6-Dimethylbenzimidazole + 45.354 H2O + 41.2491 phosphate + 0.1849 Diphosphate | cytosol | - | - | -